subset_of_ecoli (Porthmeus/MeMoMe): Citric acid cycle
Organism: Escherichia coli str. K-12 substr. MG1655
11 reactions and 23 genes.

1. Aconitase (ACONT), EC 4.2.1.3
   Citrate ⇌ Isocitrate  (cytoplasm)
   Genes: 511145.12.peg.120 or 511145.12.peg.1327

2. Isocitrate Dehydrogenase (NADP) (ICDHy), EC 1.1.1.42
   Isocitrate + NADP+ → 2-Oxoglutarate + CO2 + NADPH  (cytoplasm)
   Genes: 511145.12.peg.1183

3. Isocitrate lyase (ICL), EC 4.1.3.1
   Isocitrate → glyoxylate + Succinate  (cytoplasm)
   Genes: 511145.12.peg.4127

4. succinate dehydrogenase (irreversible) (SUCDi), EC 1.3.5.2
   Ubiquinone-8 + Succinate → Fumarate + Ubiquinol-8  (cytoplasm)
   Genes: (511145.12.peg.4285 and 511145.12.peg.4286 and 511145.12.peg.4287 and 511145.12.peg.4288) or (511145.12.peg.751 and 511145.12.peg.752 and 511145.12.peg.753 and 511145.12.peg.754)

5. fumarate reductase (FRD7), EC 1.3.99.1
   Fumarate + Ubiquinol-8 → Ubiquinone-8 + Succinate  (cytoplasm)

6. succinate dehydrogenase (irreversible) (menaquinone8) (SUCDimq)
   Menaquinone 8 + Succinate → Fumarate + Menaquinol 8  (cytoplasm)
   Genes: (511145.12.peg.4285 and 511145.12.peg.4286 and 511145.12.peg.4287 and 511145.12.peg.4288) or (511145.12.peg.751 and 511145.12.peg.752 and 511145.12.peg.753 and 511145.12.peg.754)

7. Fumarase (FUM), EC 4.2.1.2
   Fumarate + H2O ⇌ (S)-malate(2-)  (cytoplasm)
   Genes: 511145.12.peg.1682 or 511145.12.peg.1683 or 511145.12.peg.4253

8. Malate Dehydrogenase (MDH), EC 1.1.1.299, 1.1.1.37
   (S)-malate(2-) + NAD+ ⇌ H+ + NADH + Oxaloacetate  (cytoplasm)
   Genes: 511145.12.peg.3333 or 511145.12.peg.828

9. Oxaloacetate synthase, reversible (OAASr), EC 2.3.3.1, 2.3.3.3, 4.1.3.7
   Citrate + CoA + H+ ⇌ Acetyl-CoA + H2O + Oxaloacetate  (cytoplasm)
   Genes: 511145.12.peg.750

10. succinyl-CoA synthetase (ADP-forming) (SUCOAS), EC 6.2.1.5
   ATP + CoA + Succinate ⇌ ADP + phosphate + Succinyl-CoA  (cytoplasm)
   Genes: 511145.12.peg.758 and 511145.12.peg.759

11. Citrate Lyase (CITL), EC 4.1.3.6
   Citrate → acetate + Oxaloacetate  (cytoplasm)
   Genes: 511145.12.peg.645 and 511145.12.peg.646 and 511145.12.peg.647